Fatty acid metabolism - Bacillus amyloliquefaciens XH7
KEGG pathway bxh01212
Organism: Bacillus amyloliquefaciens XH7 (Prokaryotes > Bacteria > Bacilli > Bacillus)
Genes are placed on KEGG's reference pathway by orthology. The organism may not use every step.
Class: Pathway map

## Fatty acid biosynthesis, elongation (module M00083, complete in this genome)
1) Acetyl-[acyl-carrier protein] + Malonyl-[acyl-carrier protein] => Acetoacetyl-[acp]. Acetyl-[acyl-carrier protein] + Malonyl-[acyl-carrier protein] <=> Acetoacetyl-[acp] + CO2 + Acyl-carrier protein (R04355, EC 2.3.1.179). Catalysed by 3-oxoacyl-[acyl-carrier-protein] synthase II: BAXH7_00543, fabF (BAXH7_02437).
2) Acetoacetyl-[acp] => (3R)-3-Hydroxybutanoyl-[acyl-carrier protein]. (3R)-3-Hydroxybutanoyl-[acyl-carrier protein] + NADP+ <=> Acetoacetyl-[acp] + NADPH + H+ (R04533, EC 1.1.1.100). Catalysed by 3-oxoacyl-[acyl-carrier protein] reductase: BAXH7_01774, fabG (BAXH7_01870), BAXH7_02948, yvaG (BAXH7_03483).
3) (3R)-3-Hydroxybutanoyl-[acyl-carrier protein] => But-2-enoyl-[acyl-carrier protein]. (3R)-3-Hydroxybutanoyl-[acyl-carrier protein] <=> But-2-enoyl-[acyl-carrier protein] + H2O (R04428, EC 4.2.1.59). Catalysed by 3-hydroxyacyl-[acyl-carrier-protein] dehydratase: fabZ (BAXH7_03770).
4) But-2-enoyl-[acyl-carrier protein] => Butyryl-[acp]. Butyryl-[acp] + NAD+ <=> But-2-enoyl-[acyl-carrier protein] + NADH + H+ (R04429, EC 1.3.1.9). Catalysed by enoyl-[acyl-carrier protein] reductase I: fabI (BAXH7_02397). Alternatively: Butyryl-[acp] + NADP+ <=> But-2-enoyl-[acyl-carrier protein] + NADPH + H+ (R04430, EC 1.3.1.10, 1.3.1.104). Catalysed by enoyl-[acyl-carrier protein] reductase I: fabI; enoyl-[acyl-carrier protein] reductase III: fabL (BAXH7_00830).
5) Butyryl-[acp] + Malonyl-[acyl-carrier protein] => 3-Oxohexanoyl-[acp]. Butyryl-[acp] + Malonyl-[acyl-carrier protein] <=> 3-Oxohexanoyl-[acp] + CO2 + Acyl-carrier protein (R04952, EC 2.3.1.179). Catalysed by 3-oxoacyl-[acyl-carrier-protein] synthase II: BAXH7_00543, fabF.
6) 3-Oxohexanoyl-[acp] => (3R)-3-Hydroxyhexanoyl-[acyl-carrier protein]. (3R)-3-Hydroxyhexanoyl-[acyl-carrier protein] + NADP+ <=> 3-Oxohexanoyl-[acp] + NADPH + H+ (R04953, EC 1.1.1.100). Catalysed by 3-oxoacyl-[acyl-carrier protein] reductase: BAXH7_01774, fabG, BAXH7_02948, yvaG.
7) (3R)-3-Hydroxyhexanoyl-[acyl-carrier protein] => trans-Hex-2-enoyl-[acp]. (3R)-3-Hydroxyhexanoyl-[acyl-carrier protein] <=> trans-Hex-2-enoyl-[acp] + H2O (R04954, EC 4.2.1.59). Catalysed by 3-hydroxyacyl-[acyl-carrier-protein] dehydratase: fabZ.
8) trans-Hex-2-enoyl-[acp] => Hexanoyl-[acp]. Hexanoyl-[acp] + NAD+ <=> trans-Hex-2-enoyl-[acp] + NADH + H+ (R04955, EC 1.3.1.9). Catalysed by enoyl-[acyl-carrier protein] reductase I: fabI. Alternatively: Hexanoyl-[acp] + NADP+ <=> trans-Hex-2-enoyl-[acp] + NADPH + H+ (R04956, EC 1.3.1.10, 1.3.1.104). Catalysed by enoyl-[acyl-carrier protein] reductase I: fabI; enoyl-[acyl-carrier protein] reductase III: fabL.
9) Hexanoyl-[acp] + Malonyl-[acyl-carrier protein] => 3-Oxooctanoyl-[acp]. Hexanoyl-[acp] + Malonyl-[acyl-carrier protein] <=> 3-Oxooctanoyl-[acp] + CO2 + Acyl-carrier protein (R04957, EC 2.3.1.179). Catalysed by 3-oxoacyl-[acyl-carrier-protein] synthase II: BAXH7_00543, fabF.
10) 3-Oxooctanoyl-[acp] => (3R)-3-Hydroxyoctanoyl-[acyl-carrier protein]. (3R)-3-Hydroxyoctanoyl-[acyl-carrier protein] + NADP+ <=> 3-Oxooctanoyl-[acp] + NADPH + H+ (R04536, EC 1.1.1.100). Catalysed by 3-oxoacyl-[acyl-carrier protein] reductase: BAXH7_01774, fabG, BAXH7_02948, yvaG.
11) (3R)-3-Hydroxyoctanoyl-[acyl-carrier protein] => trans-Oct-2-enoyl-[acp]. (3R)-3-Hydroxyoctanoyl-[acyl-carrier protein] <=> trans-Oct-2-enoyl-[acp] + H2O (R04537, EC 4.2.1.59). Catalysed by 3-hydroxyacyl-[acyl-carrier-protein] dehydratase: fabZ.
12) trans-Oct-2-enoyl-[acp] => Octanoyl-[acp]. Octanoyl-[acp] + NAD+ <=> trans-Oct-2-enoyl-[acp] + NADH + H+ (R04958, EC 1.3.1.9). Catalysed by enoyl-[acyl-carrier protein] reductase I: fabI. Alternatively: Octanoyl-[acp] + NADP+ <=> trans-Oct-2-enoyl-[acp] + NADPH + H+ (R04959, EC 1.3.1.10, 1.3.1.104). Catalysed by enoyl-[acyl-carrier protein] reductase I: fabI; enoyl-[acyl-carrier protein] reductase III: fabL.
13) Octanoyl-[acp] + Malonyl-[acyl-carrier protein] => 3-Oxodecanoyl-[acp]. Octanoyl-[acp] + Malonyl-[acyl-carrier protein] <=> 3-Oxodecanoyl-[acp] + CO2 + Acyl-carrier protein (R04960, EC 2.3.1.179). Catalysed by 3-oxoacyl-[acyl-carrier-protein] synthase II: BAXH7_00543, fabF.
14) 3-Oxodecanoyl-[acp] => (3R)-3-Hydroxydecanoyl-[acyl-carrier protein]. (3R)-3-Hydroxydecanoyl-[acyl-carrier protein] + NADP+ <=> 3-Oxodecanoyl-[acp] + NADPH (R04534, EC 1.1.1.100). Catalysed by 3-oxoacyl-[acyl-carrier protein] reductase: BAXH7_01774, fabG, BAXH7_02948, yvaG.
15) (3R)-3-Hydroxydecanoyl-[acyl-carrier protein] => trans-Dec-2-enoyl-[acp]. (3R)-3-Hydroxydecanoyl-[acyl-carrier protein] <=> trans-Dec-2-enoyl-[acp] + H2O (R04535, EC 4.2.1.59). Catalysed by 3-hydroxyacyl-[acyl-carrier-protein] dehydratase: fabZ.
16) trans-Dec-2-enoyl-[acp] => Decanoyl-[acp]. Decanoyl-[acp] + NAD+ <=> trans-Dec-2-enoyl-[acp] + NADH + H+ (R04961, EC 1.3.1.9). Catalysed by enoyl-[acyl-carrier protein] reductase I: fabI. Alternatively: Decanoyl-[acp] + NADP+ <=> trans-Dec-2-enoyl-[acp] + NADPH + H+ (R04962, EC 1.3.1.10, 1.3.1.104). Catalysed by enoyl-[acyl-carrier protein] reductase I: fabI; enoyl-[acyl-carrier protein] reductase III: fabL.
17) Decanoyl-[acp] + Malonyl-[acyl-carrier protein] => 3-Oxododecanoyl-[acp]. Decanoyl-[acp] + Malonyl-[acyl-carrier protein] <=> 3-Oxododecanoyl-[acp] + CO2 + Acyl-carrier protein (R04963, EC 2.3.1.179). Catalysed by 3-oxoacyl-[acyl-carrier-protein] synthase II: BAXH7_00543, fabF.
18) 3-Oxododecanoyl-[acp] => (3R)-3-Hydroxydodecanoyl-[acyl-carrier protein]. (3R)-3-Hydroxydodecanoyl-[acyl-carrier protein] + NADP+ <=> 3-Oxododecanoyl-[acp] + NADPH + H+ (R04964, EC 1.1.1.100). Catalysed by 3-oxoacyl-[acyl-carrier protein] reductase: BAXH7_01774, fabG, BAXH7_02948, yvaG.
19) (3R)-3-Hydroxydodecanoyl-[acyl-carrier protein] => trans-Dodec-2-enoyl-[acp]. (3R)-3-Hydroxydodecanoyl-[acyl-carrier protein] <=> trans-Dodec-2-enoyl-[acp] + H2O (R04965, EC 4.2.1.59). Catalysed by 3-hydroxyacyl-[acyl-carrier-protein] dehydratase: fabZ.
20) trans-Dodec-2-enoyl-[acp] => Dodecanoyl-[acyl-carrier protein]. Dodecanoyl-[acyl-carrier protein] + NAD+ <=> trans-Dodec-2-enoyl-[acp] + NADH + H+ (R04724, EC 1.3.1.9). Catalysed by enoyl-[acyl-carrier protein] reductase I: fabI. Alternatively: Dodecanoyl-[acyl-carrier protein] + NADP+ <=> trans-Dodec-2-enoyl-[acp] + NADPH + H+ (R04725, EC 1.3.1.10, 1.3.1.104). Catalysed by enoyl-[acyl-carrier protein] reductase I: fabI; enoyl-[acyl-carrier protein] reductase III: fabL.
21) Dodecanoyl-[acyl-carrier protein] + Malonyl-[acyl-carrier protein] => 3-Oxotetradecanoyl-[acp]. Dodecanoyl-[acyl-carrier protein] + Malonyl-[acyl-carrier protein] <=> 3-Oxotetradecanoyl-[acp] + CO2 + Acyl-carrier protein (R04726, EC 2.3.1.179). Catalysed by 3-oxoacyl-[acyl-carrier-protein] synthase II: BAXH7_00543, fabF.
22) 3-Oxotetradecanoyl-[acp] => (3R)-3-Hydroxytetradecanoyl-[acyl-carrier protein]. (3R)-3-Hydroxytetradecanoyl-[acyl-carrier protein] + NADP+ <=> 3-Oxotetradecanoyl-[acp] + NADPH + H+ (R04566, EC 1.1.1.100). Catalysed by 3-oxoacyl-[acyl-carrier protein] reductase: BAXH7_01774, fabG, BAXH7_02948, yvaG.
23) (3R)-3-Hydroxytetradecanoyl-[acyl-carrier protein] => trans-Tetradec-2-enoyl-[acp]. (3R)-3-Hydroxytetradecanoyl-[acyl-carrier protein] <=> trans-Tetradec-2-enoyl-[acp] + H2O (R04568, EC 4.2.1.59). Catalysed by 3-hydroxyacyl-[acyl-carrier-protein] dehydratase: fabZ.
24) trans-Tetradec-2-enoyl-[acp] => Tetradecanoyl-[acp]. Tetradecanoyl-[acp] + NAD+ <=> trans-Tetradec-2-enoyl-[acp] + NADH + H+ (R04966, EC 1.3.1.9). Catalysed by enoyl-[acyl-carrier protein] reductase I: fabI. Alternatively: Tetradecanoyl-[acp] + NADP+ <=> trans-Tetradec-2-enoyl-[acp] + NADPH + H+ (R04967, EC 1.3.1.10, 1.3.1.104). Catalysed by enoyl-[acyl-carrier protein] reductase I: fabI; enoyl-[acyl-carrier protein] reductase III: fabL.
25) Tetradecanoyl-[acp] + Malonyl-[acyl-carrier protein] => 3-Oxohexadecanoyl-[acp]. Tetradecanoyl-[acp] + Malonyl-[acyl-carrier protein] <=> 3-Oxohexadecanoyl-[acp] + CO2 + Acyl-carrier protein (R04968, EC 2.3.1.179). Catalysed by 3-oxoacyl-[acyl-carrier-protein] synthase II: BAXH7_00543, fabF.
26) 3-Oxohexadecanoyl-[acp] => (3R)-3-Hydroxypalmitoyl-[acyl-carrier protein]. (3R)-3-Hydroxypalmitoyl-[acyl-carrier protein] + NADP+ <=> 3-Oxohexadecanoyl-[acp] + NADPH + H+ (R04543, EC 1.1.1.100). Catalysed by 3-oxoacyl-[acyl-carrier protein] reductase: BAXH7_01774, fabG, BAXH7_02948, yvaG.
27) (3R)-3-Hydroxypalmitoyl-[acyl-carrier protein] => trans-Hexadec-2-enoyl-[acp]. (3R)-3-Hydroxypalmitoyl-[acyl-carrier protein] <=> trans-Hexadec-2-enoyl-[acp] + H2O (R04544, EC 4.2.1.59). Catalysed by 3-hydroxyacyl-[acyl-carrier-protein] dehydratase: fabZ.
28) trans-Hexadec-2-enoyl-[acp] => Hexadecanoyl-[acp]. Hexadecanoyl-[acp] + NAD+ <=> trans-Hexadec-2-enoyl-[acp] + NADH + H+ (R04969, EC 1.3.1.9). Catalysed by enoyl-[acyl-carrier protein] reductase I: fabI. Alternatively: Hexadecanoyl-[acp] + NADP+ <=> trans-Hexadec-2-enoyl-[acp] + NADPH + H+ (R04970, EC 1.3.1.10, 1.3.1.104). Catalysed by enoyl-[acyl-carrier protein] reductase I: fabI; enoyl-[acyl-carrier protein] reductase III: fabL.

## Fatty acid biosynthesis, initiation (module M00082, complete in this genome)
1) Acetyl-CoA => Malonyl-CoA. ATP + Acetyl-CoA + HCO3- <=> ADP + Orthophosphate + Malonyl-CoA (R00742, EC 6.4.1.2). Catalysed by acetyl-CoA carboxylase, biotin carboxylase subunit: yngH (BAXH7_01598), accC (BAXH7_02553); acetyl-CoA carboxylase carboxyl transferase subunit alpha: accA (BAXH7_02936); acetyl-CoA carboxylase carboxyl transferase subunit beta: accD (BAXH7_02937); acetyl-CoA carboxylase biotin carboxyl carrier protein: BAXH7_01599, accB (BAXH7_02554).
2) Malonyl-CoA => Malonyl-[acyl-carrier protein]. Malonyl-CoA + Acyl-carrier protein <=> CoA + Malonyl-[acyl-carrier protein] (R01626, EC 2.3.1.39). Catalysed by [acyl-carrier-protein] S-malonyltransferase: bmyD (BAXH7_01617), fabD (BAXH7_01871).
3) From the substrate of step 1: Acetyl-CoA => Acetyl-[acyl-carrier protein]. Reaction R01624. No gene is listed for this step.
4) Acetyl-[acyl-carrier protein] + Malonyl-[acyl-carrier protein] => Acetoacetyl-[acp]. Reaction R04355 (BAXH7_00543, fabF), as in step 1 of module M00083.
Alternative to steps 3-4: Acetyl-CoA + Malonyl-[acyl-carrier protein] => Acetoacetyl-[acp]. Acetyl-CoA + Malonyl-[acyl-carrier protein] <=> Acetoacetyl-[acp] + CoA + CO2 (R10707, EC 2.3.1.180). Catalysed by 3-oxoacyl-[acyl-carrier-protein] synthase III: fabHB (BAXH7_01002), fabHA (BAXH7_02438).

## beta-Oxidation (module M00087, partly present)
1) Palmitoyl-CoA => trans-Hexadec-2-enoyl-CoA. Reaction R01279. No gene is listed for this step.
2) trans-Hexadec-2-enoyl-CoA <=> (S)-3-Hydroxyhexadecanoyl-CoA. (S)-3-Hydroxyhexadecanoyl-CoA <=> trans-Hexadec-2-enoyl-CoA + H2O (R04738, EC 4.2.1.17). Catalysed by enoyl-CoA hydratase: ysiB (BAXH7_02869).
3) (S)-3-Hydroxyhexadecanoyl-CoA <=> 3-Oxopalmitoyl-CoA. (S)-3-Hydroxyhexadecanoyl-CoA + NAD+ <=> 3-Oxopalmitoyl-CoA + NADH + H+ (R04737, EC 1.1.1.35). Catalysed by 3-hydroxyacyl-CoA dehydrogenase: yusL (BAXH7_03392).
4) 3-Oxopalmitoyl-CoA <=> Tetradecanoyl-CoA + Acetyl-CoA. Tetradecanoyl-CoA + Acetyl-CoA <=> CoA + 3-Oxopalmitoyl-CoA (R03991, EC 2.3.1.16). Catalysed by acetyl-CoA acyltransferase: yusK (BAXH7_03391).
5) Tetradecanoyl-CoA => trans-Tetradec-2-enoyl-CoA. Reaction R03990. No gene is listed for this step.
6) trans-Tetradec-2-enoyl-CoA <=> (S)-3-Hydroxytetradecanoyl-CoA. (S)-3-Hydroxytetradecanoyl-CoA <=> trans-Tetradec-2-enoyl-CoA + H2O (R04740, EC 4.2.1.17). Catalysed by enoyl-CoA hydratase: ysiB.
7) (S)-3-Hydroxytetradecanoyl-CoA <=> 3-Oxotetradecanoyl-CoA. (S)-3-Hydroxytetradecanoyl-CoA + NAD+ <=> 3-Oxotetradecanoyl-CoA + NADH (R04739, EC 1.1.1.35). Catalysed by 3-hydroxyacyl-CoA dehydrogenase: yusL.
8) 3-Oxotetradecanoyl-CoA <=> Lauroyl-CoA + Acetyl-CoA. Lauroyl-CoA + Acetyl-CoA <=> CoA + 3-Oxotetradecanoyl-CoA (R03858, EC 2.3.1.16). Catalysed by acetyl-CoA acyltransferase: yusK.
9) Lauroyl-CoA => 2-trans-Dodecenoyl-CoA. Reaction R03857. No gene is listed for this step.
10) 2-trans-Dodecenoyl-CoA <=> (S)-3-Hydroxydodecanoyl-CoA. (S)-3-Hydroxydodecanoyl-CoA <=> 2-trans-Dodecenoyl-CoA + H2O (R04170, EC 4.2.1.17). Catalysed by enoyl-CoA hydratase: ysiB.
11) (S)-3-Hydroxydodecanoyl-CoA <=> 3-Oxododecanoyl-CoA. (S)-3-Hydroxydodecanoyl-CoA + NAD+ <=> 3-Oxododecanoyl-CoA + NADH + H+ (R04741, EC 1.1.1.35). Catalysed by 3-hydroxyacyl-CoA dehydrogenase: yusL.
12) 3-Oxododecanoyl-CoA <=> Decanoyl-CoA + Acetyl-CoA. Decanoyl-CoA + Acetyl-CoA <=> CoA + 3-Oxododecanoyl-CoA (R04742, EC 2.3.1.16). Catalysed by acetyl-CoA acyltransferase: yusK.
13) Decanoyl-CoA => trans-Dec-2-enoyl-CoA. Reaction R04754. No gene is listed for this step.
14) trans-Dec-2-enoyl-CoA <=> (S)-Hydroxydecanoyl-CoA. (S)-Hydroxydecanoyl-CoA <=> trans-Dec-2-enoyl-CoA + H2O (R04744, EC 4.2.1.17). Catalysed by enoyl-CoA hydratase: ysiB.
15) (S)-Hydroxydecanoyl-CoA <=> 3-Oxodecanoyl-CoA. (S)-Hydroxydecanoyl-CoA + NAD+ <=> 3-Oxodecanoyl-CoA + NADH + H+ (R04743, EC 1.1.1.35). Catalysed by 3-hydroxyacyl-CoA dehydrogenase: yusL.
16) 3-Oxodecanoyl-CoA <=> Octanoyl-CoA + Acetyl-CoA. Octanoyl-CoA + Acetyl-CoA <=> CoA + 3-Oxodecanoyl-CoA (R03778, EC 2.3.1.16). Catalysed by acetyl-CoA acyltransferase: yusK.
17) Octanoyl-CoA => trans-Oct-2-enoyl-CoA. Reaction R03777. No gene is listed for this step.
18) trans-Oct-2-enoyl-CoA <=> (S)-3-Hydroxyoctanoyl-CoA. (S)-3-Hydroxyoctanoyl-CoA <=> trans-Oct-2-enoyl-CoA + H2O (R04746, EC 4.2.1.17). Catalysed by enoyl-CoA hydratase: ysiB.
19) (S)-3-Hydroxyoctanoyl-CoA <=> 3-Oxooctanoyl-CoA. (S)-3-Hydroxyoctanoyl-CoA + NAD+ <=> 3-Oxooctanoyl-CoA + NADH + H+ (R04745, EC 1.1.1.35). Catalysed by 3-hydroxyacyl-CoA dehydrogenase: yusL.
20) 3-Oxooctanoyl-CoA <=> Hexanoyl-CoA + Acetyl-CoA. Hexanoyl-CoA + Acetyl-CoA <=> CoA + 3-Oxooctanoyl-CoA (R04747, EC 2.3.1.16). Catalysed by acetyl-CoA acyltransferase: yusK.
21) Hexanoyl-CoA => trans-Hex-2-enoyl-CoA. Reaction R04751. No gene is listed for this step.
22) trans-Hex-2-enoyl-CoA <=> (S)-Hydroxyhexanoyl-CoA. Reaction R04749. No gene is listed for this step.
23) (S)-Hydroxyhexanoyl-CoA <=> 3-Oxohexanoyl-CoA. (S)-Hydroxyhexanoyl-CoA + NAD+ <=> 3-Oxohexanoyl-CoA + NADH + H+ (R04748, EC 1.1.1.35). Catalysed by 3-hydroxyacyl-CoA dehydrogenase: yusL.
24) 3-Oxohexanoyl-CoA <=> Butanoyl-CoA + Acetyl-CoA. Acetyl-CoA + Butanoyl-CoA <=> CoA + 3-Oxohexanoyl-CoA (R01177, EC 2.3.1.16, 2.3.1.9). Catalysed by acetyl-CoA C-acetyltransferase: yhfS (BAXH7_01016), mmgA (BAXH7_02526); acetyl-CoA acyltransferase: yusK.
25) Butanoyl-CoA <=> Crotonoyl-CoA. Reaction R01175. No gene is listed for this step.
26) Crotonoyl-CoA <=> (S)-3-Hydroxybutanoyl-CoA. (S)-3-Hydroxybutanoyl-CoA <=> Crotonoyl-CoA + H2O (R03026, EC 4.2.1.17). Catalysed by enoyl-CoA hydratase: ysiB.
27) (S)-3-Hydroxybutanoyl-CoA <=> Acetoacetyl-CoA. (S)-3-Hydroxybutanoyl-CoA + NAD+ <=> Acetoacetyl-CoA + NADH + H+ (R01975, EC 1.1.1.35). Catalysed by 3-hydroxyacyl-CoA dehydrogenase: yusL.
28) Acetoacetyl-CoA <=> Acetyl-CoA. 2 Acetyl-CoA <=> CoA + Acetoacetyl-CoA (R00238, EC 2.3.1.16, 2.3.1.9). Catalysed by acetyl-CoA C-acetyltransferase: yhfS, mmgA; acetyl-CoA acyltransferase: yusK.

## Further reactions
Hexadecanoic acid => Palmitoyl-CoA. ATP + Hexadecanoic acid + CoA <=> AMP + Palmitoyl-CoA + Diphosphate (R01280, EC 6.2.1.3). Catalysed by long-chain-fatty-acid---CoA ligase: yhfL (BAXH7_01010), lcfA (BAXH7_02871).
Hexadecanoyl-[acp] => 3-Oxostearoyl-[acp]. Hexadecanoyl-[acp] + Malonyl-[acyl-carrier protein] <=> 3-Oxostearoyl-[acp] + Acyl-carrier protein + CO2 (R07762, EC 2.3.1.179). Catalysed by 3-oxoacyl-[acyl-carrier-protein] synthase II: BAXH7_00543, fabF.
3-Oxostearoyl-[acp] => (3R)-3-Hydroxyoctadecanoyl-[acyl-carrier protein]. 3-Oxostearoyl-[acp] + NADPH + H+ <=> (3R)-3-Hydroxyoctadecanoyl-[acyl-carrier protein] + NADP+ (R07763, EC 1.1.1.100). Catalysed by 3-oxoacyl-[acyl-carrier protein] reductase: BAXH7_01774, fabG, BAXH7_02948, yvaG.
(3R)-3-Hydroxyoctadecanoyl-[acyl-carrier protein] => (2E)-Octadecenoyl-[acp]. (3R)-3-Hydroxyoctadecanoyl-[acyl-carrier protein] <=> (2E)-Octadecenoyl-[acp] + H2O (R07764, EC 2.3.1.-, 4.2.1.-). Catalysed by 3-hydroxyacyl-[acyl-carrier-protein] dehydratase: fabZ.
(2E)-Octadecenoyl-[acp] => Octadecanoyl-[acyl-carrier protein]. (2E)-Octadecenoyl-[acp] + NADH + H+ <=> Octadecanoyl-[acyl-carrier protein] + NAD+ (R07765, EC 1.3.1.9). Catalysed by enoyl-[acyl-carrier protein] reductase I: fabI.

## Modules complete in this genome
beta-Oxidation, acyl-CoA synthesis (M00086)
Fatty acid biosynthesis, initiation (M00082)
Fatty acid biosynthesis, elongation (M00083)

## Related pathways
Citrate cycle (TCA cycle)
